1496.6008 (emmamglass/ProbioticsAndWomensHealth): Galactose metabolism
Organism: Clostridioides difficile
14 reactions and 42 genes.
The model file names no subsystems; reactions are grouped by the subsystem or pathway that their identifiers have in BiGG, VMH, KEGG or MetaCyc, so a group may be only a fragment of its pathway.
Gene identifiers with a prefix, such as str:Sterm_3458, appear to be sequence matches in KEGG and can belong to other species.

- beta-Lactose + Protein N-pros-phosphohistidine <-> Lactose-6-phosphate + Protein histidine in the cytosol. Protein-N(pai)-phosphohistidine:sugar N(pai)-phosphotransferase (EC 2.7.1.69), encoded by str:Sterm_3458 or cac:CA_C2965 or lfm:LF20184_07460 or sscu:CEP64_06360 or erm:EYR00_14535 or ssch:LH95_06740 or sll:SLITO_v1c06890 or csb:CLSA_c41100 or sagq:EP23_06705 or cia:BEN51_10670 or cbv:U729_2187 or roc:HF520_11835 or str:Sterm_3457 or san:gbs1330 or sri:SELR_04240 or lalw:BTM29_10595.
- Dulcose + Protein N-pros-phosphohistidine <-> Galactitol 1-phosphate + Protein histidine in the cytosol. Protein-N(pai)-phosphohistidine:sugar N(pai)-phosphotransferase (EC 2.7.1.69), encoded by toc:Toce_1446 or cdf:CD630_00430 or cdc:CD196_2136 or cdf:CD630_22800 or cdf:CD630_00410 or cdf:CD630_10830 or cdf:CD630_23270 or cdc:CD196_2168 or cdf:CD630_23260 or pdc:CDIF630_00104 or cdf:CD630_22820.
- N-Acetyl-beta-D-galactosamine + Protein N-pros-phosphohistidine <-> N-Acetyl-D-galactosamine 6-phosphate + Protein histidine in the cytosol. Protein-N(pai)-phosphohistidine:N-Acetyl-D-galactosamine N(pai)-phosphotransferase (EC 2.7.1.69), encoded by arf:AR1Y2_0555 or stea:C0679_02715.
- Sucrose + H2O <-> ALPHA-D-GLUCOSE + D-Fructose in the cytosol. Sucrose Alpha-Glucohydrolase (EC 3.2.1.10, 3.2.1.20, 3.2.1.26), encoded by bif:N288_07385 or cdc:CD196_1725 or cdf:CD630_04680.
- Stachyose + H2O <-> Manninotriose + D-Fructose in the cytosol. Stachyose Fructohydrolase (EC 3.2.1.26), encoded by cdc:CD196_1725.
- Melitose + H2O <-> Melibiose + D-Fructose in the cytosol. Raffinose Fructohydrolase (EC 3.2.1.26), encoded by cdc:CD196_1725.
- H2O + beta-Lactose <-> beta D-Galactose + ALPHA-D-GLUCOSE in the cytosol. Lactose galactohydrolase (EC 3.2.1.108), encoded by mbas:ALGA_0699.
- UDP-glucose <-> UDP-galactose in the cytosol. 4-epimerase (EC 5.1.3.2), encoded by cdc:CD196_2555.
- D-Galactose 1-phosphate + UDP-glucose <-> UDP-galactose + Glucose-1-phosphate in the cytosol. UDPglucose:alpha-D-galactose-1-phosphate uridylyltransferase (EC 2.7.7.12), encoded by cdf:CD630_13400.
- D-Tagatose 6-phosphate + CTP <-> D-Tagatose 1,6-biphosphate + H+ + CDP in the cytosol. CTP:D-Tagatose 6-phosphate 1-phosphotransferase (EC 2.7.1.11), encoded by cdf:CD630_33950 or pdc:CDIF630_03359.
- ITP + D-Tagatose 6-phosphate <-> H+ + IDP + D-Tagatose 1,6-biphosphate in the cytosol. ITP:D-Tagatose 6-phosphate 1-phosphotransferase (EC 2.7.1.11), encoded by cdf:CD630_33950 or pdc:CDIF630_03359.
- UTP + D-Tagatose 6-phosphate <-> UDP + H+ + D-Tagatose 1,6-biphosphate in the cytosol. UTP:D-Tagatose 6-phosphate 1-phosphotransferase (EC 2.7.1.11), encoded by cdf:CD630_33950 or pdc:CDIF630_03359.
- ATP + D-Tagatose 6-phosphate <-> ADP + H+ + D-Tagatose 1,6-biphosphate in the cytosol. ATP:D-tagatose-6-phosphate 1-phosphotransferase (EC 2.7.1.11, 2.7.1.144, 2.7.1.56), encoded by cdf:CD630_33950 or pdc:CDIF630_03359 or cdf:CD630_34510 or cdf:CD630_31100.
- D-Tagatose 1,6-biphosphate <-> Glycerone-phosphate + Glyceraldehyde3-phosphate in the cytosol. D-Tagatose 1,6-Bisphosphate D-Glyceraldehyde-3-Phosphate-Lyase (Glycerone-Phosphate-Forming) (EC 4.1.2.40), encoded by lgo:JCM16774_0618 or cdf:CD630_34480 or cdf:CD630_30740.